One subsystem of AGORA2 Staphylococcus aureus subsp aureus CIGC348, a genome-scale metabolic model of Staphylococcus aureus subsp aureus CIGC348, version 2.01: 7 reactions and 8 genes.

1. Formate Dehydrogenase, EC 1.2.1.2
   Formate + NAD+ → CO2 + NADH  (cytosol)
   Genes: DH48_RS05110 or DH48_RS07895 or DH48_RS04970

2. Glycoaldehyde:CO2 ligase, EC 4.1.1.40
   CO2 + glycolaldehyde → H+ + 3-hydroxypyruvate  (cytosol)

3. glu-L[c]:ferredoxin oxidoreductase (transaminating), EC 1.4.7.1
   Oxidized ferredoxin + 2 L-glutamate ⇌ 2-Oxoglutarate + Reduced ferredoxin + L-glutamine  (cytosol)
   Genes: DH48_RS05840

4. Glyoxylate Oxidase
   glyoxylate + H2O + NAD+ → 2 H+ + NADH + oxalate(2-)  (cytosol)
   Genes: DH48_RS13615

5. Glycolate dehydrogenase (NAD), EC 1.1.1.26
   glyoxylate + H+ + NADH → glycolate + NAD+  (cytosol)
   Genes: (DH48_RS05085 or DH48_RS11975) and (DH48_RS05085 or DH48_RS11975)

6. Glycolate Dehydrogenase (NADP), EC 1.1.1.79
   glyoxylate + H+ + NADPH → glycolate + NADP+  (cytosol)
   Genes: (DH48_RS11975 or DH48_RS05085) and (DH48_RS11975 or DH48_RS05085)

7. Phosphoglycolate Phosphatase, EC 3.1.3.18
   2-phosphonatoglycolate(3-) + H2O → glycolate + phosphate  (cytosol)
   Genes: DH48_RS05165

Genes: DH48_RS05110, DH48_RS07895, DH48_RS04970, DH48_RS05840, DH48_RS13615, DH48_RS05085, DH48_RS11975, DH48_RS05165

Subsystem: Glyoxylate and dicarboxylate metabolism